One subsystem of 2702.334 (emmamglass/bacterialvaginosis_interactions), a genome-scale metabolic model of Gardnerella vaginalis: 11 reactions and 15 genes.
The model file names no subsystems; reactions are grouped by the subsystem or pathway that their identifiers have in BiGG, VMH, KEGG or MetaCyc, so a group may be only a fragment of its pathway.
Identifiers like gva:HMPREF0424_0465 are KEGG genes, often of other species, which seem to stand in for this genome's matching genes.

1. Aspartate Racemase, EC 5.1.1.13
   L-Aspartate <-> D-Aspartate  (cytosol)
   Genes: gva:HMPREF0424_0465

2. ARGSS, EC 6.3.4.5
   Citrulline + ATP + L-Aspartate -> L-Argininosuccinate + PPi + AMP + 2 H+  (cytosol)
   Genes: gva:HMPREF0424_0674

3. 2-(Nomega-L-arginino)succinate arginine-lyase (fumarate-forming), EC 4.3.2.1
   L-Argininosuccinate <-> L-Arginine + Fumarate  (cytosol)
   Genes: gva:HMPREF0424_0675

4. Glutamate-Ammonia Ligase, EC 6.3.1.2
   ATP + NH3 + L-Glutamate -> ADP + Phosphate + L-Glutamine + H+  (cytosol)
   Genes: gva:HMPREF0424_1112 or gva:HMPREF0424_1140

5. GLUN, EC 3.5.1.2, 3.5.1.38, 6.3.5.4
   H2O + L-Glutamine -> NH3 + L-Glutamate  (cytosol)
   Genes: haxi:HAALTHF_04080n or gva:HMPREF0424_0918 or gva:HMPREF0424_0917

6. GOGAT, EC 1.4.1.13
   NADP + 2 L-Glutamate <-> NADPH + 2-Oxoglutarate + L-Glutamine + H+  (cytosol)
   Genes: dms:E8L03_11935 or mcg:GL4_3123

7. Glutamate Dehydrogenase 2, EC 1.4.1.3, 1.4.1.4
   H2O + NADP + L-Glutamate <-> NADPH + NH3 + 2-Oxoglutarate + H+  (cytosol)
   Genes: dms:E8L03_11935 or mcg:GL4_3123

8. ALT, EC 2.6.1.2
   2-Oxoglutarate + L-Alanine <-> Pyruvate + L-Glutamate  (cytosol)
   Genes: gva:HMPREF0424_1311 or gva:HMPREF0424_0819

9. Glucosamine--Fructose-6-Phosphate Aminotransferase (Isomerizing), EC 2.6.1.16
   L-Glutamine + D-fructose-6-phosphate <-> D-Glucosamine phosphate + L-Glutamate  (cytosol)
   Genes: gva:HMPREF0424_1065

10. 2-oxoglutarate-glutamate aminotransferase, EC 2.6.1.1
   2-Oxoglutarate + L-Aspartate <-> L-Glutamate + Oxaloacetate  (cytosol)
   Genes: gva:HMPREF0424_1220

11. AS, EC 6.3.5.4
   H2O + ATP + L-Aspartate + L-Glutamine -> L-Asparagine + PPi + AMP + L-Glutamate + 2 H+  (cytosol)
   Genes: gva:HMPREF0424_0474

Genes: gva:HMPREF0424_1112, gva:HMPREF0424_1140, gva:HMPREF0424_0465, haxi:HAALTHF_04080n, gva:HMPREF0424_0918, gva:HMPREF0424_0917, gva:HMPREF0424_0474, dms:E8L03_11935, mcg:GL4_3123, gva:HMPREF0424_1311, gva:HMPREF0424_0819, gva:HMPREF0424_0674, gva:HMPREF0424_1065, gva:HMPREF0424_0675, gva:HMPREF0424_1220

Subsystem: Alanine, aspartate and glutamate metabolism